# De Novo Triacylglycerol Biosynthesis TG(a-25:0/i-22:0/8:0) (SMP0039560, PW040464)

Organism: Homo sapiens
Category: Metabolic

## Summary
A triglyceride (TG, triacylglycerol, TAG, or triacylglyceride) is an ester derived from glycerol and three fatty acids. Triglycerides are the main constituents of body fat in humans and other animals, as well as vegetable fat. They are also present in the blood to enable the bidirectional transference of adipose fat and blood glucose from the liver, and are a major component of human skin oils. (Wikipedia) De novo biosynthesis of triglycerides is also known as the phosphatidic acid pathway, and it is mainly associated with the liver and adipose tissue. All membrane-localized enzymes are coloured dark green in the image. First, dihydroxyacetone phosphate (or glycerone phosphate) from glycolysis is used by the cytosolic enzyme glycerol-3-phosphate dehydrogenase [NAD(+)] to synthesize sn-glycerol 3-phosphate. Second, the mitochondrial outer membrane enzyme glycerol-3-phosphate acyltransferase esterifies an acyl-group to the sn-1 position of sn-glycerol 3-phosphate to form 1-acyl-sn-glycerol 3-phosphate (lysophosphatidic acid or LPA). The next three steps are localized to the endoplasmic reticulum membrane. The enzyme 1-acyl-sn-glycerol-3-phosphate acyltransferase converts LPA into phosphatidic acid (1,2-diacyl-sn-glycerol 3-phosphate) by esterifying an acyl-group to the sn-2 position of the glycerol backbone. Next, magnesium-dependent phosphatidate phosphatase catalyzes the conversion of phosphatidic acid into diacylglycerol. Last, the enzyme diacylglycerol O-acyltransferase synthesizes triacylglycerol from diacylglycerol and a fatty acyl-CoA.

## Proteins
Glycerol-3-phosphate acyltransferase 1, mitochondrial (GPAM, Q9HCL2); Glycerol-3-phosphate dehydrogenase [NAD(+)], cytoplasmic (GPD1, P21695); 1-acyl-sn-glycerol-3-phosphate acyltransferase alpha (AGPAT1, Q99943); Diacylglycerol O-acyltransferase 1 (DGAT1, O75907); Phosphatidate phosphatase LPIN1 (LPIN1, Q14693)

## Metabolites
Anteisopentacosanoyl-CoA; Coenzyme A; DG(a-25:0/i-22:0/0:0); Dihydroxyacetone phosphate; Glycerol 3-phosphate; Hydrogen Ion; Isodocosanoyl-CoA; LPA(a-25:0/0:0); NAD; NADH; Octanoyl-CoA; PA(a-25:0/i-22:0); Phosphate; TG(a-25:0/i-22:0/8:0); Water

## Steps
1. NADH + Dihydroxyacetone phosphate + Hydrogen Ion => NAD + Glycerol 3-phosphate; catalysed by Glycerol-3-phosphate dehydrogenase [NAD(+)], cytoplasmic (GPD1)
2. Anteisopentacosanoyl-CoA + Glycerol 3-phosphate => Coenzyme A + LPA(a-25:0/0:0); catalysed by Glycerol-3-phosphate acyltransferase 1, mitochondrial (GPAM)
3. LPA(a-25:0/0:0) + Isodocosanoyl-CoA => Coenzyme A + PA(a-25:0/i-22:0); catalysed by 1-acyl-sn-glycerol-3-phosphate acyltransferase alpha (AGPAT1)
4. Water + PA(a-25:0/i-22:0) => DG(a-25:0/i-22:0/0:0) + Phosphate; catalysed by Phosphatidate phosphatase LPIN1 (LPIN1)
5. DG(a-25:0/i-22:0/0:0) + Octanoyl-CoA => Coenzyme A + TG(a-25:0/i-22:0/8:0); catalysed by Diacylglycerol O-acyltransferase 1 (DGAT1)

## Linked pathways
Glycolysis via Dihydroxyacetone phosphate

## References
PMID 18238778, PMID 21873652, PMID 16214399, PMID 8944226, PMID 24549054, PMID 7772607, PMID 14702039, PMID 17974005